A KEGG organism pathway
Organism: Streptococcus suis SS12 (serotype 1/2) (Prokaryotes > Bacteria > Bacilli > Streptococcus)
The steps and any description are KEGG's general ones. This genome's genes are matched to them by orthology.

## Genes
* secE (SSU12_1921): putative preprotein translocase SecE subunit [K03073]
* secG (SSU12_1285): preprotein translocase subunit SecG [K03075]
* SSU12_0092: preprotein translocase subunit SecY [K03076]
* SSU12_1901: preprotein translocase subunit [K03210]
* SSU12_1119: preprotein translocase subunit YajC [K03210]
* SSU12_1662: preprotein translocase subunit YidC [K03217]
* SSU12_1954: hypothetical protein [K03217]
* secA (SSU12_1754): preprotein SecA subunit [K03070; EC 7.4.2.8]
* SSU12_1094: Signal recognition particle GTPase [K03110]
* SSU12_0819: Signal recognition particle GTPase [K03106; EC 3.6.5.4]
* SSU12_0902: conjugal transfer protein TraG [K03205; EC 7.4.2.8]

This pathway is Bacterial secretion system - Streptococcus suis SS12 (serotype 1/2).
KEGG pathway suo03070
Class: Environmental Information Processing > Membrane transport

Gram-negative bacteria secrete a wide range of proteins whose functions include biogenesis of organelles, such as pilli and flagella, nutrient acquisition, virulence, and efflux of drugs and other toxins. Six distinct secretion systems have been shown to mediate protein export through the inner and outer membranes of Gram-negative bacteria. These pathways are highly conserved throughout the Gram-negative bacterial species. In Gram-positive bacteria, secreted proteins are commonly translocated across the single membrane by the Sec pathway or the two-arginine (Tat) pathway.
